Primary bile acid biosynthesis in Ochrobactrum anthropi (strain ATCC 49188 / DSM 6882 / NCTC 12168)
Subsystem of Path2Models BMID000000140709, a genome-scale metabolic model of Ochrobactrum anthropi (strain ATCC 49188 / DSM 6882 / NCTC 12168). It holds 2 reactions and 2 genes.
The model assigns no subsystems; reactions are grouped by the KEGG pathway of their KEGG reaction, so a group may be only a fragment of its pathway. Arrows are two-way because the pipeline did not curate directions.

reaction | equation | compartment | EC | gene rule | PMID
Glycocholate amidohydrolase | glycocholate + H2O <-> glycine + cholate | intracellular | 3.5.1.24 | Oant_1699 or Oant_1703 | -
Taurocholate amidohydrolase | H2O + Taurocholate <-> taurine + cholate | intracellular | 3.5.1.24 | Oant_1699 or Oant_1703 | -